One carbon pool by folate - Streptococcus pneumoniae TIGR4 (virulent serotype 4)
KEGG pathway spn00670
Organism: Streptococcus pneumoniae TIGR4 (virulent serotype 4) (Prokaryotes > Bacteria > Bacilli > Streptococcus)
Genes are placed on KEGG's reference pathway by orthology. The organism may not use every step.
Class: Metabolism > Metabolism of cofactors and vitamins

## C1-unit interconversion, prokaryotes (module M00140, complete in this genome)
(1) Tetrahydrofolate <=> 5,10-Methylenetetrahydrofolate. 5,10-Methylenetetrahydrofolate + Glycine + H2O <=> Tetrahydrofolate + L-Serine (R00945, EC 2.1.2.1). Catalysed by glycine hydroxymethyltransferase: glyA (SP_1024).
(2) 5,10-Methylenetetrahydrofolate <=> 5,10-Methenyltetrahydrofolate. 5,10-Methylenetetrahydrofolate + NADP+ <=> 5,10-Methenyltetrahydrofolate + NADPH (R01220, EC 1.5.1.5). Catalysed by methylenetetrahydrofolate dehydrogenase (NADP+) / methenyltetrahydrofolate cyclohydrolase: folD (SP_0825).
(3) 5,10-Methenyltetrahydrofolate <=> 10-Formyltetrahydrofolate. 5,10-Methenyltetrahydrofolate + H2O <=> 10-Formyltetrahydrofolate + H+ (R01655, EC 3.5.4.9). Catalysed by methylenetetrahydrofolate dehydrogenase (NADP+) / methenyltetrahydrofolate cyclohydrolase: folD.
(4) 10-Formyltetrahydrofolate <=> Tetrahydrofolate. Tetrahydrofolate + Formate + ATP <=> ADP + Orthophosphate + 10-Formyltetrahydrofolate (R00943, EC 6.3.4.3). Catalysed by formate--tetrahydrofolate ligase: fhs (SP_1229).

## Further reactions
L-Methionine => S-Adenosyl-L-methionine. Orthophosphate + Diphosphate + S-Adenosyl-L-methionine <=> ATP + L-Methionine + H2O (R00177, EC 2.5.1.6). Catalysed by S-adenosylmethionine synthetase: metK (SP_0762).
5,10-Methylenetetrahydrofolate <=> Dihydrofolate. dUMP + 5,10-Methylenetetrahydrofolate <=> Dihydrofolate + dTMP (R02101, EC 2.1.1.45). Catalysed by thymidylate synthase: thyA (SP_0669).
Dihydrofolate <=> Tetrahydrofolate. Tetrahydrofolate + NAD+ <=> Dihydrofolate + NADH + H+ (R00936, EC 1.5.1.3). Catalysed by dihydrofolate reductase: folA (SP_1571).
Dihydrofolate <=> Tetrahydrofolate. Tetrahydrofolate + NADP+ <=> Dihydrofolate + NADPH + H+ (R00939, EC 1.5.1.3). Catalysed by dihydrofolate reductase: folA.
5,10-Methylenetetrahydrofolate => 5-Methyltetrahydrofolate. 5-Methyltetrahydrofolate + NAD+ <=> 5,10-Methylenetetrahydrofolate + NADH + H+ (R07168, EC 1.5.1.54). Catalysed by methylenetetrahydrofolate reductase (NADH): SP_0586.
Folinic acid => 5,10-Methenyltetrahydrofolate. ATP + Folinic acid + H+ <=> ADP + Orthophosphate + 5,10-Methenyltetrahydrofolate (R02301, EC 6.3.3.2). Catalysed by 5-formyltetrahydrofolate cyclo-ligase: SP_2095.
5,10-Methenyltetrahydrofolate => Tetrahydrofolate. 5'-Phosphoribosylglycinamide + 5,10-Methenyltetrahydrofolate + H2O <=> 5'-Phosphoribosyl-N-formylglycinamide + Tetrahydrofolate (R04326, EC 2.1.2.2). Catalysed by phosphoribosylglycinamide formyltransferase 1: purN (SP_0048).
10-Formyltetrahydrofolate <=> Tetrahydrofolate. 10-Formyltetrahydrofolate + 5'-Phosphoribosylglycinamide <=> Tetrahydrofolate + 5'-Phosphoribosyl-N-formylglycinamide (R04325, EC 2.1.2.2). Catalysed by phosphoribosylglycinamide formyltransferase 1: purN.
10-Formyltetrahydrofolate <=> Tetrahydrofolate. 10-Formyltetrahydrofolate + 1-(5'-Phosphoribosyl)-5-amino-4-imidazolecarboxamide <=> Tetrahydrofolate + 1-(5'-Phosphoribosyl)-5-formamido-4-imidazolecarboxamide (R04560, EC 2.1.2.3). Catalysed by phosphoribosylaminoimidazolecarboxamide formyltransferase / IMP cyclohydrolase: purH (SP_0050).
Folate => Tetrahydrofolate. Tetrahydrofolate + 2 NAD+ <=> Folate + 2 NADH + 2 H+ (R00937, EC 1.5.1.3). Catalysed by dihydrofolate reductase: folA.
Folate => Tetrahydrofolate. Tetrahydrofolate + 2 NADP+ <=> Folate + 2 NADPH + 2 H+ (R00940, EC 1.5.1.3). Catalysed by dihydrofolate reductase: folA.
Folate <=> Dihydrofolate. Dihydrofolate + NAD+ <=> Folate + NADH + H+ (R02235, EC 1.5.1.3). Catalysed by dihydrofolate reductase: folA.
Folate <=> Dihydrofolate. Dihydrofolate + NADP+ <=> Folate + NADPH + H+ (R02236, EC 1.5.1.3). Catalysed by dihydrofolate reductase: folA.

## Other genes on the map
SP_1161: putative acetoin dehydrogenase complex, E3 component, dihydrolipoamide dehydrogenase [K00382; EC 1.8.1.4]

## Modules complete in this genome
C1-unit interconversion, prokaryotes (M00140)
